Linoleic acid metabolism in Corynebacterium pseudotuberculosis Cp162
Subsystem of Path2Models BMID000000142446, a genome-scale metabolic model of Corynebacterium pseudotuberculosis Cp162. It holds 1 reaction and 1 gene.
The model assigns no subsystems; reactions are grouped by the KEGG pathway of their KEGG reaction, so a group may be only a fragment of its pathway. Arrows are two-way because the pipeline did not curate directions.

1. Linoleoyl-CoA,hydrogen-donor:oxygen oxidoreductase, EC 1.14.19.-, 1.14.19.3
   2 H2O + gamma-linolenate + an oxidized electron acceptor <=> AH2 + linoleate + dioxygen  (intracellular)
   Genes: Cp162_0526